SRR9220488.asm1 (Gibbons-Lab/2021_microbiome_course_data): Folate biosynthesis
Organism: an organism or community that the file does not name
5 reactions and 6 genes.
The model file names no subsystems; reactions are grouped by the subsystem or pathway that their identifiers have in BiGG, VMH, KEGG or MetaCyc, so a group may be only a fragment of its pathway.

1. Dihydrofolate:NAD+ oxidoreductase (DHFOR), EC 1.5.1.3
   Folate + H+ + NADH → 7,8-Dihydrofolate + NAD+  (cytosol)
   Genes: k141_120_88 or k141_391_4

2. Dihydroneopterin aldolase (DHNPA_1)
   Dihydroneopterin → 2 Amino 4 hydroxy 6 hydroxymethyl 7 8 dihydropteridine + Glycolaldehyde  (cytosol)
   Genes: k141_378_201 or k141_598_2

3. Dihydropteroate synthase (DHPS)
   2 Amino 4 hydroxy 6 hydroxymethyl 7 8 dihydropteridine + 4-Aminobenzoate → Dihydropteroate + H2O  (cytosol)
   Genes: k141_378_87 or k141_446_18

4. 5,6,7,8-Tetrahydrofolate:NAD+ oxidoreductase (THFOR1), EC 1.5.1.3
   Folate + 2 H+ + 2 NADH → 2 NAD+ + 5,6,7,8-Tetrahydrofolate  (cytosol)
   Genes: k141_120_88 or k141_391_4

5. 5,6,7,8-Tetrahydrofolate:NADP+ oxidoreductase (THFOR2), EC 1.5.1.3
   Folate + 2 H+ + 2 NADPH → 2 NADP+ + 5,6,7,8-Tetrahydrofolate  (cytosol)
   Genes: k141_120_88 or k141_391_4